Cardiolipin Biosynthesis CL(i-12:0/a-21:0/a-15:0/a-25:0) (SMP0050455, PW051363)

Organism: Homo sapiens
Category: Disease

Summary:
Cardiolipin (CL) is an important component of the inner mitochondrial membrane where it constitutes about 20% of the total lipid composition. It is essential for the optimal function of numerous enzymes that are involved in mitochondrial energy metabolism. (Wikipedia) Cardiolipin biosynthesis occurs mainly in the mitochondria, but there also exists an alternative synthesis route for CDP-diacylglycerol that takes place in the endoplasmic reticulum. This second route may supplement this pathway. All membrane-localized enzymes are coloured dark green in the image. First, dihydroxyacetone phosphate (or glycerone phosphate) from glycolysis is used by the cytosolic enzyme glycerol-3-phosphate dehydrogenase [NAD(+)] to synthesize sn-glycerol 3-phosphate. Second, the mitochondrial outer membrane enzyme glycerol-3-phosphate acyltransferase esterifies an acyl-group to the sn-1 position of sn-glycerol 3-phosphate to form 1-acyl-sn-glycerol 3-phosphate (lysophosphatidic acid or LPA). Third, the enzyme 1-acyl-sn-glycerol-3-phosphate acyltransferase converts LPA into phosphatidic acid (PA or 1,2-diacyl-sn-glycerol 3-phosphate) by esterifying an acyl-group to the sn-2 position of the glycerol backbone. PA is then transferred to the inner mitochondrial membrane to continue cardiolipin synthesis. Fourth, magnesium-dependent phosphatidate cytidylyltransferase catalyzes the conversion of PA into CDP-diacylglycerol. Fifth, CDP-diacylglycerol--glycerol-3-phosphate 3-phosphatidyltransferase synthesizes phosphatidylglycerophosphate (PGP). Sixth, phosphatidylglycerophosphatase and protein-tyrosine phosphatase dephosphorylates PGP to form phosphatidylglycerol (PG). Last, cardiolipin synthase catalyzes the synthesis of cardiolipin by transferring a phosphatidyl group from a second CDP-diacylglycerol to PG. It requires a divalent metal cation cofactor. Newly synthesized cardiolipins undergo remodeling, a process carried out by the enzyme tafazzin. A mutated tafazzin gene disrupts this post-synthetic remodeling and causes Barth syndrome (BTHS), an X-linked human disease (PMID: 16973164). BTHS patients seem to lack acyl specificity and consequently, many potential cardiolipin species can exist (PMID: 16226238).

Proteins:
Phosphatidate cytidylyltransferase 2 (CDS2, O95674); Cardiolipin synthase (CRLS1, Q9UJA2); CDP-diacylglycerol--glycerol-3-phosphate 3-phosphatidyltransferase, mitochondrial (PGS1, Q32NB8); Glycerol-3-phosphate acyltransferase 1, mitochondrial (GPAM, Q9HCL2); Glycerol-3-phosphate dehydrogenase [NAD(+)], cytoplasmic (GPD1, P21695); Phosphatidylglycerophosphatase and protein-tyrosine phosphatase 1 (PTPMT1, Q8WUK0); 1-acyl-sn-glycerol-3-phosphate acyltransferase epsilon (AGPAT5, Q9NUQ2)

Metabolites:
Anteisoheneicosanoyl-CoA; CDP-DG(a-15:0/a-25:0); CDP-DG(i-12:0/a-21:0); CL(i-12:0/a-21:0/a-15:0/a-25:0); Coenzyme A; Cytidine monophosphate; Cytidine triphosphate; Dihydroxyacetone phosphate; Glycerol 3-phosphate; Hydrogen Ion; Isododecanoyl-CoA; LPA(i-12:0/0:0); NAD; NADH; PA(i-12:0/a-21:0); PG(i-12:0/a-21:0); PGP(i-12:0/a-21:0); Phosphate; Pyrophosphate; Water

Steps:
1. NADH + Dihydroxyacetone phosphate + Hydrogen Ion => NAD + Glycerol 3-phosphate; catalysed by Glycerol-3-phosphate dehydrogenase [NAD(+)], cytoplasmic (GPD1)
2. Isododecanoyl-CoA + Glycerol 3-phosphate => Coenzyme A + LPA(i-12:0/0:0); catalysed by Glycerol-3-phosphate acyltransferase 1, mitochondrial (GPAM)
3. LPA(i-12:0/0:0) + Anteisoheneicosanoyl-CoA => Coenzyme A + PA(i-12:0/a-21:0); catalysed by 1-acyl-sn-glycerol-3-phosphate acyltransferase epsilon (AGPAT5)
4. Cytidine triphosphate + PA(i-12:0/a-21:0) => CDP-DG(i-12:0/a-21:0) + Pyrophosphate; catalysed by Phosphatidate cytidylyltransferase 2 (CDS2); EC 2.7.7.41
5. CDP-DG(i-12:0/a-21:0) + Glycerol 3-phosphate => Cytidine monophosphate + PGP(i-12:0/a-21:0); catalysed by CDP-diacylglycerol--glycerol-3-phosphate 3-phosphatidyltransferase, mitochondrial (PGS1); EC 2.7.8.5
6. Water + PGP(i-12:0/a-21:0) => Phosphate + PG(i-12:0/a-21:0); catalysed by Phosphatidylglycerophosphatase and protein-tyrosine phosphatase 1 (PTPMT1)
7. CDP-DG(a-15:0/a-25:0) + PG(i-12:0/a-21:0) => Cytidine monophosphate + CL(i-12:0/a-21:0/a-15:0/a-25:0); catalysed by Cardiolipin synthase (CRLS1)

Linked pathways:
Glycolysis via Dihydroxyacetone phosphate

References:
PMID 16678169, PMID 21173190, PMID 22409430, PMID 18238778, PMID 16460752, PMID 24549054, PMID 7772607, PMID 14702039, PMID 17974005